One subsystem of AGORA2 Bacteroides ovatus SD CC 2a, a genome-scale metabolic model of Bacteroides ovatus SD CC 2a, version 2.01: 24 reactions and 15 genes.

1. dihydroxy-acid dehydratase (2,3-dihydroxy-3-methylbutanoate), EC 4.2.1.9
   (R)-2,3-Dihydroxy-3-methylbutanoate => 3-methyl-2-oxobutanoate + H2O  (cytosol)
   Genes: 702444.3.1114.peg

2. 3-methyl-2-oxobutanoate synthase, EC 2.3.3.13, 4.1.3.12
   3-Carboxy-3-hydroxy-4-methylpentanoate + CoA + H+ <=> 3-methyl-2-oxobutanoate + Acetyl-CoA + H2O  (cytosol)
   Genes: 702444.3.3119.peg

3. Valine Transaminase, EC 2.6.1.42, 2.6.1.6
   2-Oxoglutarate + L-valine <=> 3-methyl-2-oxobutanoate + L-glutamate  (cytosol)
   Genes: 702444.3.2348_18.peg

4. Isoleucine Transaminase, EC 2.6.1.42
   2-Oxoglutarate + L-isoleucine <=> 3-methyl-2-oxopentanoate + L-glutamate  (cytosol)
   Genes: 702444.3.2348_18.peg

5. Leucine Transaminase, EC 2.6.1.42, 2.6.1.6, 2.6.1.67
   2-Oxoglutarate + L-leucine <=> 4-methyl-2-oxopentanoate + L-glutamate  (cytosol)
   Genes: 702444.3.2348_18.peg

6. citramalate synthase
   Acetyl-CoA + H2O + Pyruvate => (R)-2-Methylmalate + CoA + H+  (cytosol)
   Genes: 702444.3.3122.peg

7. (2R,3S)-3-methylmalate:NAD+ oxidoreductase
   D-erythro-3-Methylmalate + NAD+ => 2-Oxobutanoate + CO2 + NADH  (cytosol)
   Genes: 702444.3.2693.peg

8. (S)-2-Aceto-2-hydroxybutanoate pyruvate-lyase (carboxylating), EC 2.2.1.6
   2-Oxobutanoate + Hydroxy ethyl Thiamin diphosphate <=> (S)-2-Aceto-2-hydroxybutanoate + Thiamine diphosphate  (cytosol)
   Genes: 702444.3.1115_6.peg or 702444.3.1116_7.peg

9. (S)-2-Aceto-2-hydroxybutanoate isomerase, EC 1.1.1.86, 5.4.99.3
   (S)-2-Aceto-2-hydroxybutanoate <=> (R)-3-Hydroxy-3-methyl-2-oxopentanoate  (cytosol)
   Genes: 702444.3.peg.803

10. (R)-2,3-Dihydroxy-3-methylpentanoate:NADP+ oxidoreductase, EC 1.1.1.86
   (R)-2,3-Dihydroxy-3-methylpentanoate + NADP+ <=> (R)-3-Hydroxy-3-methyl-2-oxopentanoate + H+ + NADPH  (cytosol)
   Genes: 702444.3.peg.803

11. ketol-acid reductoisomerase (2-Acetolactate), EC 1.1.1.86
   (S)-2-Aceto-2-hydroxybutanoate + H+ + NADPH <=> (R)-2,3-Dihydroxy-3-methylpentanoate + NADP+  (cytosol)
   Genes: 702444.3.803.peg

12. Dihydroxy-acid dehydratase (2,3-dihydroxy-3-methylpentanoate), EC 4.2.1.9
   (R)-2,3-Dihydroxy-3-methylpentanoate => 3-methyl-2-oxopentanoate + H2O  (cytosol)
   Genes: 702444.3.1114.peg

13. pyruvatethiamin diphosphate acetaldehydetransferase, EC 2.2.1.6
   H+ + Pyruvate + Thiamine diphosphate => CO2 + Hydroxy ethyl Thiamin diphosphate  (cytosol)
   Genes: 702444.3.peg.1115 and 702444.3.peg.1116

14. 2-Acetolactate pyruvate-lyase (carboxylating), EC 2.2.1.6
   (S)-2-Acetolactate + Thiamine diphosphate <=> Hydroxy ethyl Thiamin diphosphate + Pyruvate  (cytosol)
   Genes: 702444.3.1115_6.peg or 702444.3.1116_7.peg

15. 3-isopropylmalate dehydrogenase (EC 1.1.1.85)
   3-Carboxy-2-hydroxy-4-methylpentanoate + NAD+ <=> 3-Carboxy-4-methyl-2-oxopentanoate + H+ + NADH  (cytosol)
   Genes: 702444.3.2693.peg

16. 2-Oxo-4-methyl-3-carboxypentanoate decarboxylation, EC 1.1.1.85
   3-Carboxy-4-methyl-2-oxopentanoate + H+ => 4-methyl-2-oxopentanoate + CO2  (cytosol)

17. 3-isopropylmalate dehydratase, EC 4.2.1.33
   3-Carboxy-2-hydroxy-4-methylpentanoate <=> 2-Isopropylmaleate + H2O  (cytosol)
   Genes: 702444.3.3120_15.peg or 702444.3.3121_16.peg

18. 2-isopropylmalate hydratase, EC 4.2.1.33
   2-Isopropylmaleate + H2O <=> 3-Carboxy-3-hydroxy-4-methylpentanoate  (cytosol)
   Genes: 702444.3.3120_15.peg or 702444.3.3121_16.peg

19. ketol-acid reductoisomerase (2,3-dihydroxy-3-methylbutanoate), EC 1.1.1.86
   (R)-2,3-Dihydroxy-3-methylbutanoate + NADP+ <=> (S)-2-Acetolactate + H+ + NADPH  (cytosol)
   Genes: 702444.3.803.peg

20. (S)-2-Acetolactate isomerase, EC 5.4.99.3, 1.1.1.86
   (S)-2-Acetolactate <=> 2-Oxo-3-hydroxyisovalerate  (cytosol)
   Genes: 702444.3.803.peg

21. ketol-acid reductoisomerase (2,3-dihydroxy-3-methylbutanoate), EC 1.1.1.86
   (R)-2,3-Dihydroxy-3-methylbutanoate + NADP+ <=> 2-Oxo-3-hydroxyisovalerate + H+ + NADPH  (cytosol)
   Genes: 702444.3.803.peg

22. Leucine oxidation by gut bacteria
   2 H2O + 3 L-leucine => CO2 + 2 Isocaproate + Isovalerate, 3-Methylbutanoate + 3 Ammonium  (cytosol)

23. Methylmalonyl Coenzyme A Decarboxylase, EC 4.1.1.9
   H+ + (S)-methylmalonyl-CoA(5-) => CO2 + Propanoyl-CoA  (cytosol)
   Genes: 702444.3.peg.1829 and 702444.3.peg.1832

24. Valine oxidation by gut bacteria
   4 H2O + 5 L-valine => CO2 + H+ + 6 Isobutyrate, 2-Methylpropanoate + 5 Ammonium  (cytosol)

Genes: 702444.3.peg.803, 702444.3.3119.peg, 702444.3.1115_6.peg, 702444.3.1116_7.peg, 702444.3.peg.1115, 702444.3.peg.1116, 702444.3.803.peg, 702444.3.3122.peg, 702444.3.1114.peg, 702444.3.2348_18.peg, 702444.3.2693.peg, 702444.3.3120_15.peg, 702444.3.3121_16.peg, 702444.3.peg.1829, 702444.3.peg.1832

Subsystem: Valine, leucine, and isoleucine metabolism